Folate metabolism in Escherichia coli DEC7B
Subsystem of AGORA2 Escherichia coli DEC7B, a genome-scale metabolic model of Escherichia coli DEC7B, version 2.01. It holds 29 reactions and 33 genes.

1. 4-amino-4-deoxychorismate synthase (ADCS), EC 2.6.1.85
   chorismate + L-glutamine => 4-amino-4-deoxychorismate + L-glutamate  (cytosol)
   Genes: 868166.3.1954_22.peg or 868166.3.3552_21.peg

2. 4-aminobenzoate synthase (ADCL), EC 4.1.3.38
   4-amino-4-deoxychorismate => 4-Aminobenzoate + H+ + Pyruvate  (cytosol)
   Genes: 868166.3.1219.peg

3. dihydropteroate synthase (DHPS), EC 2.5.1.15
   2-Amino-4-hydroxy-6-hydroxymethyl-7,8-dihydropteridine + 4-Aminobenzoate => Dihydropteroate + H2O  (cytosol)
   Genes: (WP_000764731.1 or ECDEC7B_RS08065) or WP_000445249.1

4. dihydrofolate synthase (DHFS), EC 6.3.2.12
   ATP + Dihydropteroate + L-glutamate => ADP + 7,8-Dihydrofolate + H+ + phosphate  (cytosol)
   Genes: 868166.3.2528_11_19.peg

5. dihydrofolate reductase (DHFOR2), EC 1.5.1.3
   7,8-Dihydrofolate + NADP+ <=> Folate + NADPH  (cytosol)
   Genes: ECDEC7B_RS15650 or (ECDEC7B_RS23390 or WP_000624375.1)

6. Dihydrofolate Reductase (DHFR), EC 1.5.1.3
   7,8-Dihydrofolate + H+ + NADPH <=> NADP+ + 5,6,7,8-Tetrahydrofolate  (cytosol)
   Genes: 868166.3.31_12.peg

7. 5-Formyltetrahydrofolate:L-glutamate N-formiminotransferase (5MTHFGLUNFT)
   5-formyltetrahydrofolate(2-) + L-glutamate <=> H+ + N-Formyl-L-glutamate + 5,6,7,8-Tetrahydrofolate  (cytosol)
   Genes: WP_000004473.1 or ECDEC7B_RS07515

8. TetrahydrofolateL-glutamate gamma-ligase (ADP-forming) (FPGS_tm), EC 6.3.2.17
   ATP + L-glutamate + 5,6,7,8-Tetrahydrofolate => ADP + H+ + phosphate + Tetrahydrofolyl-[Glu](2)  (cytosol)
   Genes: 868166.3.2528_11_19.peg

9. Glutamate formiminotransferase (EC 2.1.2.5) @ Glutamate formyltransferase (GLUFORT)
   5-Formiminotetrahydrofolate + L-glutamate <=> N-Formimidoyl-L-glutamate + H+ + 5,6,7,8-Tetrahydrofolate  (cytosol)
   Genes: WP_000004473.1 or ECDEC7B_RS07515

10. Glycine Cleavage System (GLYCL), EC 2.1.2.10
   Glycine + NAD+ + 5,6,7,8-Tetrahydrofolate => CO2 + 5,10-Methylenetetrahydrofolate + NADH + Ammonium  (cytosol)
   Genes: WP_001028614.1 or ECDEC7B_RS11245

11. methylenetetrahydrofolate reductase NADPH2 (METFR), EC 1.5.1.20
   5-Methyltetrahydrofolate + NADP+ <=> 2 H+ + 5,10-Methylenetetrahydrofolate + NADPH  (cytosol)
   Genes: WP_000007523.1 or ECDEC7B_RS04250

12. Methylenetetrahydrofolate Dehydrogenase (NADP) (MTHFD), EC 1.5.1.5
   5,10-Methylenetetrahydrofolate + NADP+ <=> 5,10-Methenyltetrahydrofolate + NADPH  (cytosol)
   Genes: ECDEC7B_RS20845 and ECDEC7B_RS20845

13. aminomethyltransferase (FOMETR)
   5-formyltetrahydrofolate(2-) + H+ <=> H2O + 5,10-Methenyltetrahydrofolate  (cytosol)
   Genes: ECDEC7B_RS11245 or WP_001028614.1

14. Methenyltetrahydrofolate Cyclohydrolase (MTHFC), EC 3.5.4.9
   H2O + 5,10-Methenyltetrahydrofolate <=> 10-Formyltetrahydrofolate + H+  (cytosol)
   Genes: ECDEC7B_RS20845 and ECDEC7B_RS20845

15. Folylpolyglutamate Synthetase (10Fthf) (FPGS7), EC 6.3.2.17
   10-Formyltetrahydrofolate + ATP + 4 L-glutamate => 10-formyltetrahydrofolate-[Glu](5) + ADP + 3 H2O + H+ + phosphate  (cytosol)
   Genes: ECDEC7B_RS12045 and ECDEC7B_RS12045

16. formyltetrahydrofolate deformylase (FTHFD), EC 3.5.1.10
   10-Formyltetrahydrofolate + H2O => Formate + H+ + 5,6,7,8-Tetrahydrofolate  (cytosol)
   Genes: ECDEC7B_RS17410 or WP_000555857.1

17. rxn03005 (THFHL)
   N2-Formyl-N1-(5-phospho-D-ribosyl)glycinamide + 2 H+ + 5,6,7,8-Tetrahydrofolate <=> N1-(5-Phospho-D-ribosyl)glycinamide + H2O + 5,10-Methenyltetrahydrofolate  (cytosol)
   Genes: WP_001028614.1 or ECDEC7B_RS11245

18. dihydropteroate synthase (FOLD3), EC 2.5.1.15
   2-Amino-4-hydroxy-6-hydroxymethyl-7,8-dihydropteridine diphosphate + 4-Aminobenzoate => Dihydropteroate + Diphosphate  (cytosol)
   Genes: 868166.3.3370.peg

19. alkaline phosphatase (Dihydroneopterin) (AKP1), EC 3.1.3.1
   7,8-dihydroneopterin 3-triphosphate(4-) + 3 H2O => Dihydroneopterin + 2 H+ + 3 phosphate  (cytosol)
   Genes: WP_001180888.1 or WP_001351635.1 or ECDEC7B_RS21550

20. dihydroneopterin aldolase (DHNPA), EC 4.1.2.25
   Dihydroneopterin => 2-Amino-4-hydroxy-6-hydroxymethyl-7,8-dihydropteridine + glycolaldehyde  (cytosol)
   Genes: 868166.3.3246_7.peg

21. 2-amino-4-hydroxy-6-hydroxymethyldihydropteridine diphosphokinase (HPPK), EC 2.7.6.3
   2-Amino-4-hydroxy-6-hydroxymethyl-7,8-dihydropteridine + ATP => 2-Amino-4-hydroxy-6-hydroxymethyl-7,8-dihydropteridine diphosphate + AMP + H+  (cytosol)
   Genes: 868166.3.125.peg

22. Meso-diaminopimelate D-dehydrogenase (DAPMDH), EC 1.4.1.16
   meso-2,6-Diaminoheptanedioate + H2O + NADP+ <=> H+ + L-2-Amino-6-oxopimelate + NADPH + Ammonium  (cytosol)
   Genes: 868166.3.3002.peg

23. Dihydroneopterin triphosphate pyrophosphatase (DNTPPA), EC 3.6.1.-
   7,8-dihydroneopterin 3-triphosphate(4-) + H2O => Dihydroneopterin monophosphate + H+ + Diphosphate  (cytosol)

24. Dihydroneopterin monophosphate dephosphorylase (DNMPPA), EC 3.6.1.-
   Dihydroneopterin monophosphate + H2O => Dihydroneopterin + phosphate  (cytosol)

25. 5-Formethyltetrahydrofolate Cyclo-Ligase (FTHFCL), EC 6.3.3.2
   5-formyltetrahydrofolate(2-) + ATP => ADP + 5,10-Methenyltetrahydrofolate + phosphate  (cytosol)
   Genes: ECDEC7B_RS09390 or WP_000192742.1

26. GTP 7, 8-8, 9-Dihydrolase (r0120), EC 3.5.4.16
   GTP + H2O => Formamidopyrimidine nucleoside triphosphate  (cytosol)
   Genes: ECDEC7B_RS12830 or (ECDEC7B_RS05650 or WP_001065718.1)

27. Formamidopyrimidine Nucleoside Triphosphate 7, 8-8, 9-Dihydrolase (r0775), EC 3.5.4.16
   Formamidopyrimidine nucleoside triphosphate + H2O => 2,5-Diaminopyrimidine nucleoside triphosphate + Formate + H+  (cytosol)
   Genes: ECDEC7B_RS12830 or (WP_001065718.1 or ECDEC7B_RS05650)

28. GTP 7, 8-8, 9-Dihydrolase (r0777), EC 3.5.4.16
   2,5-Diaminopyrimidine nucleoside triphosphate => 2,5-Diamino-6-(5-triphosphoryl-3,4-trihydroxy-2-oxopentyl)- amino-4-oxopyrimidine  (cytosol)
   Genes: ECDEC7B_RS12830 or (WP_001065718.1 or ECDEC7B_RS05650)

29. 2-Amino-4-Hydroxy-6- (Erythro-1, 2, 3-Trihydroxypropyl) Dihydropteridine Triphosphate 7, 8-8, 9-Dihydrolase (r0708), EC 3.5.4.16
   7,8-dihydroneopterin 3-triphosphate(4-) + H2O => 2,5-Diamino-6-(5-triphosphoryl-3,4-trihydroxy-2-oxopentyl)- amino-4-oxopyrimidine  (cytosol)
   Genes: ECDEC7B_RS12830 or (WP_001065718.1 or ECDEC7B_RS05650)